Path2Models BMID000000142044: Nicotinate and nicotinamide metabolism
Organism: Ruthia magnifica subsp. Calyptogena magnifica
13 reactions and 8 genes.
The model assigns no subsystems; reactions are grouped by the KEGG pathway of their KEGG reaction, so a group may be only a fragment of its pathway. Arrows are two-way because the pipeline did not curate directions.

1. L-aspartate:oxygen oxidoreductase, EC 1.4.3.16
   H(+) + hydrogen peroxide + Iminoaspartate <=> dioxygen + L-aspartate(1-)  (intracellular)
   Genes: Rmag_0966

2. L-aspartate:NADP+ oxidoreductase (deaminating), EC 1.4.1.21
   H(+) + H(+) + Iminoaspartate + NADPH <=> L-aspartate(1-) + NADP(+)  (intracellular)
   Genes: Rmag_0966

3. L-aspartate:NAD+ oxidoreductase (deaminating), EC 1.4.1.21
   H(+) + H(+) + NADH(2-) + Iminoaspartate <=> L-aspartate(1-) + NAD(+)  (intracellular)
   Genes: Rmag_0966

4. Deamido-NAD+:L-glutamine amido-ligase (AMP-forming), EC 6.3.1.5, 6.3.5.1
   H2O + ATP + deamido-NAD(2-) + L-glutamine zwitterion <=> H(+) + diphosphate(3-) + AMP + NAD(+) + L-glutamate  (intracellular)
   Genes: Rmag_0520

5. ATP:nicotinamide-nucleotide adenylyltransferase, EC 2.7.7.1, 2.7.7.18
   H(+) + ATP + beta-nicotinamide D-ribonucleotide <=> diphosphate(3-) + NAD(+)  (intracellular)
   Genes: Rmag_0327

6. ATP:NAD+ 2'-phosphotransferase, EC 2.7.1.23
   H(+) + NADP(+) + ADP <=> ATP + NAD(+)  (intracellular)
   Genes: Rmag_1054

7. deamido-NAD+:ammonia ligase (AMP-forming), EC 6.3.1.5, 6.3.5.1
   H(+) + diphosphate(3-) + AMP + NAD(+) <=> NH4(+) + ATP + deamido-NAD(2-)  (intracellular)
   Genes: Rmag_0520

8. ATP:nicotinamide-nucleotide adenylyltransferase, EC 2.7.7.1, 2.7.7.18
   H(+) + nicotinate beta-D-ribonucleotide + ATP <=> diphosphate(3-) + deamido-NAD(2-)  (intracellular)
   Genes: Rmag_0327

9. Nicotinate-nucleotide:pyrophosphate phosphoribosyltransferase (carboxylating), EC 2.4.2.19
   2 H(+) + 5-phosphoribosyl diphosphate + quinolinate(2-) <=> diphosphate(3-) + CO(2) + nicotinate beta-D-ribonucleotide  (intracellular)
   Genes: Rmag_0106

10. Nicotinate D-ribonucleotide phosphohydrolase, EC 3.1.3.5
   nicotinate beta-D-ribonucleotide + H2O <=> beta-D-ribosylnicotinate + phosphate  (intracellular)
   Genes: Rmag_0670 or Rmag_0910

11. NADPH:NAD+ oxidoreductase, EC 1.6.1.1, 1.6.1.2
   NADPH + NAD(+) <=> NADH(2-) + NADP(+)  (intracellular)
   Genes: Rmag_1054

12. glycerone phosphate:iminosuccinate alkyltransferase (cyclizing), EC 2.5.1.72
   Iminoaspartate + glycerone phosphate <=> 2 H2O + quinolinate(2-) + phosphate  (intracellular)
   Genes: Rmag_0395

13. Nicotinamide ribonucleotide phosphohydrolase, EC 3.1.3.5
   H2O + beta-nicotinamide D-ribonucleotide <=> beta-nicotinamide D-riboside + phosphate  (intracellular)
   Genes: Rmag_0670 or Rmag_0910

Genes: Rmag_0966, Rmag_0395, Rmag_0106, Rmag_0670, Rmag_0910, Rmag_0327, Rmag_0520, Rmag_1054